Generated by homology with MetaCyc database (JunGeng/Microbiota-D3): methylerythritol phosphate pathway I
Organism: Bifidobacterium catenulatum DSM 16992 = JCM 1194 = LMG 11043
5 reactions and 4 genes.

1. 1-hydroxy-2-methyl-2-(E)-butenyl 4-diphosphate synthase, EC 1.17.7.3
   2-C-methyl-D-erythritol-2,4-cyclodiphosphate + Reduced-flavodoxins -> (E)-4-hydroxy-3-methylbut-2-en-1-yl diphosphate + Oxidized-flavodoxins + H+ + H2O  (system)
   Genes: ispG
   Rhea 43606

2. isopentenyl-diphosphate:NAD(P)+ oxidoreductase, EC 1.17.7.4
   (E)-4-hydroxy-3-methylbut-2-en-1-yl diphosphate + 2 H+ + 2 Reduced-ferredoxins -> isopentenyl diphosphate + 2 Oxidized-ferredoxins + H2O  (system)
   Genes: WP_003834360.1
   Rhea 24490; KEGG R08209, R05884

3. dimethylallyl-diphosphate:NAD(P)+ oxidoreductase, EC 1.17.7.4
   (E)-4-hydroxy-3-methylbut-2-en-1-yl diphosphate + 2 H+ + 2 Reduced-ferredoxins -> dimethylallyl diphosphate + 2 Oxidized-ferredoxins + H2O  (system)
   Genes: WP_003834360.1
   Rhea 24827; KEGG R08210, R07219

4. 1-deoxy-D-xylulose-5-phosphate synthase;1-deoxy-D-xylulose 5-phosphate synthase;1-deoxyxylulose-5-phosphate synthase, EC 2.2.1.7
   D-glyceraldehyde 3-phosphate + H+ + pyruvate -> CO2 + 1-deoxy-D-xylulose 5-phosphate  (system)
   Genes: BBCT_RS02605
   Rhea 12606; KEGG R05636

5. 1-deoxy-D-xylulose 5-phosphate reductoisomerase;1-deoxy-D-ribulose 5-phosphate reductoisomerase, EC 1.1.1.267
   2-C-methyl-D-erythritol 4-phosphate + NADP+ <-> 1-deoxy-D-xylulose 5-phosphate + NADPH + H+  (system)
   Genes: dxr
   Rhea 13720; KEGG R05688